One subsystem of SRR9274939.asm1 (Gibbons-Lab/2021_microbiome_course_data), a genome-scale metabolic model of an organism or community that the file does not name: 13 reactions and 16 genes.
The model file names no subsystems; reactions are grouped by the subsystem or pathway that their identifiers have in BiGG, VMH, KEGG or MetaCyc, so a group may be only a fragment of its pathway.

reaction | equation | compartment | EC | gene rule | PMID
FRD | Flavin adenine dinucleotide reduced + Fumarate => Flavin adenine dinucleotide oxidized + Succinate | cytosol | 1.3.5.1 | k141_19_15 or (k141_19_15 and k141_19_16) | -
Succinyl-CoA synthetase (ADP-forming) | ATP + Coenzyme A + Succinate <=> ADP + Phosphate + Succinyl-CoA | cytosol | 6.2.1.5 | k141_28_26 and k141_28_27 | -
Fumarate reductase | Fumarate + Menaquinol 8 => Menaquinone 8 + Succinate | cytosol | - | k141_19_15 or k141_60_126 or (k141_19_15 and k141_19_16) | -
Fumarate reductase | 2-Demethylmenaquinol 8 + Fumarate => 2-Demethylmenaquinone 8 + Succinate | cytosol | 1.3.99.1 | k141_19_15 or k141_60_126 or (k141_19_15 and k141_19_16) | -
Fumarase | Fumarate + H2O <=> L-Malate | cytosol | 4.2.1.2 | k141_64_12 | -
Malate dehydrogenase | L-Malate + Nicotinamide adenine dinucleotide <=> H+ + Nicotinamide adenine dinucleotide - reduced + Oxaloacetate | cytosol | 1.1.1.299, 1.1.1.37 | k141_56_29 or k141_58_53 | -
Citrate synthase | Acetyl-CoA + H2O + Oxaloacetate => Citrate + Coenzyme A + H+ | cytosol | 2.3.3.1, 2.3.3.16, 2.3.3.3 | k141_26_7 | -
Aconitate hydratase | Citrate <=> Isocitrate | cytosol | 4.2.1.3 | k141_10_18 or k141_60_106 or (k141_10_17 and k141_10_18) | -
Aconitase (half-reaction B, Isocitrate hydro-lyase) | Cis-Aconitate + H2O <=> Isocitrate | cytosol | 4.2.1.3 | k141_10_18 or k141_60_106 | -
Isocitrate dehydrogenase (NADP) | Isocitrate + Nicotinamide adenine dinucleotide phosphate <=> 2-Oxoglutarate + CO2 + Nicotinamide adenine dinucleotide phosphate - reduced | cytosol | 1.1.1.42 | k141_5_14 or k141_6_14 | -
2-Oxogluterate dehydrogenase | 2-Oxoglutarate + Coenzyme A + Nicotinamide adenine dinucleotide => CO2 + Nicotinamide adenine dinucleotide - reduced + Succinyl-CoA | cytosol | 1.2.1.52, 1.2.4.2, 1.8.1.4, 2.3.1.61 | k141_27_105 or k141_45_83 | -
Aconitase (half-reaction A, Citrate hydro-lyase) | Citrate <=> Cis-Aconitate + H2O | cytosol | 4.2.1.3 | k141_10_18 or k141_60_106 | -
Succinate dehydrogenase | Flavin adenine dinucleotide reduced + Fumarate => Flavin adenine dinucleotide oxidized + Succinate | cytosol | 1.3.5.1 | k141_19_15 or (k141_19_15 and k141_19_16) | -

Subsystem: Citric Acid Cycle